A KEGG organism pathway
Organism: Yersinia pseudotuberculosis ATCC 6904 (Prokaryotes > Bacteria > Enterobacteria > Yersinia)
The steps and any description are KEGG's general ones. This genome's genes are matched to them by orthology.

## Reaction sequence 1
1. 5-Phospho-alpha-D-ribose 1-diphosphate + L-Glutamine => 5-Phosphoribosylamine. 5-Phosphoribosylamine + Diphosphate + L-Glutamate <=> L-Glutamine + 5-Phospho-alpha-D-ribose 1-diphosphate + H2O (R01072, EC 2.4.2.14). Catalysed by amidophosphoribosyltransferase: purF (DJ40_3932).
2. 5-Phosphoribosylamine => 5'-Phosphoribosylglycinamide. ATP + 5-Phosphoribosylamine + Glycine <=> ADP + Orthophosphate + 5'-Phosphoribosylglycinamide (R04144, EC 6.3.4.13). Catalysed by phosphoribosylamine---glycine ligase: purD (DJ40_2112).
3. 5'-Phosphoribosylglycinamide => 5'-Phosphoribosyl-N-formylglycinamide. 10-Formyltetrahydrofolate + 5'-Phosphoribosylglycinamide <=> Tetrahydrofolate + 5'-Phosphoribosyl-N-formylglycinamide (R04325, EC 2.1.2.2). Catalysed by phosphoribosylglycinamide formyltransferase 1: purN (DJ40_3745). Alternatively: Formate + ATP + 5'-Phosphoribosylglycinamide <=> ADP + Orthophosphate + 5'-Phosphoribosyl-N-formylglycinamide (R06974, EC 6.3.1.21). Catalysed by phosphoribosylglycinamide formyltransferase 2: purT (DJ40_572).
4. 5'-Phosphoribosyl-N-formylglycinamide => 2-(Formamido)-N1-(5'-phosphoribosyl)acetamidine. ATP + 5'-Phosphoribosyl-N-formylglycinamide + L-Glutamine + H2O <=> ADP + Orthophosphate + 2-(Formamido)-N1-(5'-phosphoribosyl)acetamidine + L-Glutamate (R04463, EC 6.3.5.3). Catalysed by phosphoribosylformylglycinamidine synthase: purL (DJ40_3665).
5. 2-(Formamido)-N1-(5'-phosphoribosyl)acetamidine => Aminoimidazole ribotide. ATP + 2-(Formamido)-N1-(5'-phosphoribosyl)acetamidine <=> ADP + Orthophosphate + Aminoimidazole ribotide (R04208, EC 6.3.3.1). Catalysed by phosphoribosylformylglycinamidine cyclo-ligase: purM (DJ40_3746).
6. Aminoimidazole ribotide => 5-Carboxyamino-1-(5-phospho-D-ribosyl)imidazole. ATP + Aminoimidazole ribotide + HCO3- <=> ADP + Orthophosphate + 5-Carboxyamino-1-(5-phospho-D-ribosyl)imidazole (R07404, EC 6.3.4.18). Catalysed by 5-(carboxyamino)imidazole ribonucleotide synthase: purK (DJ40_1267).
7. 5-Carboxyamino-1-(5-phospho-D-ribosyl)imidazole <=> 1-(5-Phospho-D-ribosyl)-5-amino-4-imidazolecarboxylate (R07405, EC 5.4.99.18). Catalysed by 5-(carboxyamino)imidazole ribonucleotide mutase: purE (DJ40_1266).
8. 1-(5-Phospho-D-ribosyl)-5-amino-4-imidazolecarboxylate <=> 1-(5'-Phosphoribosyl)-5-amino-4-(N-succinocarboxamide)-imidazole. ATP + 1-(5-Phospho-D-ribosyl)-5-amino-4-imidazolecarboxylate + L-Aspartate <=> ADP + Orthophosphate + 1-(5'-Phosphoribosyl)-5-amino-4-(N-succinocarboxamide)-imidazole (R04591, EC 6.3.2.6). Catalysed by phosphoribosylaminoimidazole-succinocarboxamide synthase: purC (DJ40_3759).
9. 1-(5'-Phosphoribosyl)-5-amino-4-(N-succinocarboxamide)-imidazole <=> 1-(5'-Phosphoribosyl)-5-amino-4-imidazolecarboxamide. 1-(5'-Phosphoribosyl)-5-amino-4-(N-succinocarboxamide)-imidazole <=> Fumarate + 1-(5'-Phosphoribosyl)-5-amino-4-imidazolecarboxamide (R04559, EC 4.3.2.2). Catalysed by adenylosuccinate lyase: purB (DJ40_4102).
10. 1-(5'-Phosphoribosyl)-5-amino-4-imidazolecarboxamide => 1-(5'-Phosphoribosyl)-5-formamido-4-imidazolecarboxamide. 10-Formyltetrahydrofolate + 1-(5'-Phosphoribosyl)-5-amino-4-imidazolecarboxamide <=> Tetrahydrofolate + 1-(5'-Phosphoribosyl)-5-formamido-4-imidazolecarboxamide (R04560, EC 2.1.2.3). Catalysed by phosphoribosylaminoimidazolecarboxamide formyltransferase / IMP cyclohydrolase: purH (DJ40_2111).
11. 1-(5'-Phosphoribosyl)-5-formamido-4-imidazolecarboxamide <=> IMP. IMP + H2O <=> 1-(5'-Phosphoribosyl)-5-formamido-4-imidazolecarboxamide (R01127, EC 3.5.4.10). Catalysed by phosphoribosylaminoimidazolecarboxamide formyltransferase / IMP cyclohydrolase: purH.

## Reaction sequence 2
1. IMP => Xanthosine 5'-phosphate. IMP + NAD+ + H2O <=> Xanthosine 5'-phosphate + NADH + H+ (R01130, EC 1.1.1.205). Catalysed by IMP dehydrogenase: guaB (DJ40_3709).
2. Xanthosine 5'-phosphate => GMP. ATP + Xanthosine 5'-phosphate + Ammonia <=> AMP + Diphosphate + GMP (R01230, EC 6.3.5.2). Catalysed by GMP synthase (glutamine-hydrolysing): guaA (DJ40_3710). Alternatively: ATP + Xanthosine 5'-phosphate + L-Glutamine + H2O <=> AMP + Diphosphate + GMP + L-Glutamate (R01231, EC 6.3.5.2). Catalysed by GMP synthase (glutamine-hydrolysing): guaA.
3. GMP <=> GDP. ATP + GMP <=> ADP + GDP (R00332, EC 2.7.4.8). Catalysed by guanylate kinase: gmk (DJ40_2385).
4. GDP <=> GTP. ATP + GDP <=> ADP + GTP (R00330, EC 2.7.4.6). Catalysed by nucleoside-diphosphate kinase: ndk (DJ40_3697).

## Reaction sequence 3
1. IMP => N6-(1,2-Dicarboxyethyl)-AMP. GTP + IMP + L-Aspartate <=> GDP + Orthophosphate + N6-(1,2-Dicarboxyethyl)-AMP (R01135, EC 6.3.4.4). Catalysed by adenylosuccinate synthase: purA (DJ40_1973).
2. N6-(1,2-Dicarboxyethyl)-AMP => AMP. N6-(1,2-Dicarboxyethyl)-AMP <=> Fumarate + AMP (R01083, EC 4.3.2.2). Catalysed by adenylosuccinate lyase: purB.
3. AMP <=> ADP. ATP + AMP <=> 2 ADP (R00127, EC 2.7.4.3). Catalysed by adenylate kinase: adk (DJ40_1363).
4. ADP <=> ATP. ATP + NDP <=> ADP + Nucleoside triphosphate (R00331, EC 2.7.4.6). Catalysed by nucleoside-diphosphate kinase: ndk.

## Reaction sequence 4
1. ADP => dADP. dADP + Thioredoxin disulfide + H2O <=> Thioredoxin + ADP (R02017, EC 1.17.4.1). Catalysed by ribonucleoside-diphosphate reductase alpha chain: DJ40_3531, DJ40_985; ribonucleoside-diphosphate reductase beta chain: nrdB (DJ40_986), nrdF (DJ40_3530).
2. dADP <=> dATP. ATP + dADP <=> ADP + dATP (R01137, EC 2.7.4.6). Catalysed by nucleoside-diphosphate kinase: ndk.
3. New starting compound: GDP => dGDP. dGDP + Thioredoxin disulfide + H2O <=> GDP + Thioredoxin (R02019, EC 1.17.4.1). Catalysed by ribonucleoside-diphosphate reductase alpha chain: DJ40_3531, DJ40_985; ribonucleoside-diphosphate reductase beta chain: nrdB, nrdF.
4. dGDP <=> dGTP. ATP + dGDP <=> ADP + dGTP (R01857, EC 2.7.4.6). Catalysed by nucleoside-diphosphate kinase: ndk.
5. New starting compound: CDP => dCDP. dCDP + Thioredoxin disulfide + H2O <=> Thioredoxin + CDP (R02024, EC 1.17.4.1). Catalysed by ribonucleoside-diphosphate reductase alpha chain: DJ40_3531, DJ40_985; ribonucleoside-diphosphate reductase beta chain: nrdB, nrdF.
6. dCDP => dCTP. ATP + dCDP <=> ADP + dCTP (R02326, EC 2.7.4.6). Catalysed by nucleoside-diphosphate kinase: ndk.
7. New starting compound: UDP => dUDP. dUDP + Thioredoxin disulfide + H2O <=> Thioredoxin + UDP (R02018, EC 1.17.4.1). Catalysed by ribonucleoside-diphosphate reductase alpha chain: DJ40_3531, DJ40_985; ribonucleoside-diphosphate reductase beta chain: nrdB, nrdF.
8. dUDP => dUTP. ATP + dUDP <=> ADP + dUTP (R02331, EC 2.7.4.6). Catalysed by nucleoside-diphosphate kinase: ndk.

## Reaction sequence 5 (genes listed for only part of it)
1. AMP => IMP. Reaction R00181. No gene is listed for this step.
2. IMP => Inosine. IMP + H2O <=> Inosine + Orthophosphate (R01126, EC 3.1.3.5, 3.1.3.-). Catalysed by 5'-nucleotidase: DJ40_1151; 5'/3'-nucleotidase: surE (DJ40_1599); 5'-nucleotidase / UDP-sugar diphosphatase: DJ40_1339; GMP/IMP 5'-nucleotidase: DJ40_2636.
3. From the substrate of step 1: AMP => Adenosine. AMP + H2O <=> Adenosine + Orthophosphate (R00183, EC 3.1.3.5). Catalysed by 5'-nucleotidase: DJ40_1151; 5'/3'-nucleotidase: surE; 5'-nucleotidase / UDP-sugar diphosphatase: DJ40_1339.
4. Adenosine => Inosine. Adenosine + H2O <=> Inosine + Ammonia (R01560, EC 3.5.4.4). Catalysed by purine-nucleoside/S-methyl-5'-thioadenosine phosphorylase / adenosine deaminase: DJ40_1521.
5. Inosine <=> Hypoxanthine. Inosine + Orthophosphate <=> Hypoxanthine + alpha-D-Ribose 1-phosphate (R01863, EC 2.4.2.1). Catalysed by purine-nucleoside phosphorylase: xapA (DJ40_1040); purine-nucleoside phosphorylase: deoD (DJ40_1788); purine-nucleoside/S-methyl-5'-thioadenosine phosphorylase / adenosine deaminase: DJ40_1521; purine/pyrimidine-nucleoside phosphorylase: DJ40_1446.
6. Hypoxanthine => Xanthine. Reaction R01768 or R01769. No gene is listed for this step.
7. Xanthine => Urate. Reaction R02103 or R02107. No gene is listed for this step.

## Reaction sequence 6 (genes listed for only part of it)
1. GMP => Guanosine. GMP + H2O <=> Guanosine + Orthophosphate (R01227, EC 3.1.3.5, 3.1.3.-). Catalysed by 5'-nucleotidase: DJ40_1151; 5'/3'-nucleotidase: surE; 5'-nucleotidase / UDP-sugar diphosphatase: DJ40_1339; GMP/IMP 5'-nucleotidase: DJ40_2636.
2. Guanosine <=> Guanine. Guanosine + Orthophosphate <=> Guanine + alpha-D-Ribose 1-phosphate (R02147, EC 2.4.2.1). Catalysed by purine-nucleoside phosphorylase: xapA; purine-nucleoside phosphorylase: deoD; purine-nucleoside/S-methyl-5'-thioadenosine phosphorylase / adenosine deaminase: DJ40_1521; purine/pyrimidine-nucleoside phosphorylase: DJ40_1446.
3. Guanine => Xanthine. Reaction R01676. No gene is listed for this step.
4. Xanthine => Urate. Reaction R02103 or R02107. No gene is listed for this step.

## Further reactions
- (S)-Allantoin <=> Allantoate. (S)-Allantoin + H2O <=> Allantoate (R02425, EC 3.5.2.5). Catalysed by allantoinase: DJ40_3526.
- D-Ribose 5-phosphate => 5-Phospho-alpha-D-ribose 1-diphosphate. ATP + D-Ribose 5-phosphate <=> AMP + 5-Phospho-alpha-D-ribose 1-diphosphate (R01049, EC 2.7.6.1). Catalysed by ribose-phosphate pyrophosphokinase: prs (DJ40_310).
- 1-(5'-Phosphoribosyl)-5-amino-4-imidazolecarboxamide <=> 5-Amino-4-imidazolecarboxyamide. 1-(5'-Phosphoribosyl)-5-amino-4-imidazolecarboxamide + Diphosphate <=> 5-Amino-4-imidazolecarboxyamide + 5-Phospho-alpha-D-ribose 1-diphosphate (R04378, EC 2.4.2.7). Catalysed by adenine phosphoribosyltransferase: apt (DJ40_1368), DJ40_2537.
- AMP => Adenine. AMP + H2O <=> Adenine + D-Ribose 5-phosphate (R00182, EC 3.2.2.4). Catalysed by AMP nucleosidase: amn (DJ40_95); pyrimidine/purine-5'-nucleotide nucleosidase: DJ40_3468.
- Hypoxanthine => IMP. IMP + Diphosphate <=> Hypoxanthine + 5-Phospho-alpha-D-ribose 1-diphosphate (R01132, EC 2.4.2.8). Catalysed by hypoxanthine phosphoribosyltransferase: hpt (DJ40_1649).
- Adenine <=> Deoxyadenosine. Deoxyadenosine + Orthophosphate <=> Adenine + 2-Deoxy-D-ribose 1-phosphate (R02557, EC 2.4.2.1). Catalysed by purine-nucleoside phosphorylase: xapA; purine-nucleoside phosphorylase: deoD.
- dAMP <=> dADP. ATP + dAMP <=> ADP + dADP (R01547, EC 2.7.4.3). Catalysed by adenylate kinase: adk.
- dAMP <=> Deoxyadenosine. dAMP + H2O <=> Deoxyadenosine + Orthophosphate (R02088, EC 3.1.3.5, 3.1.3.89). Catalysed by 5'-nucleotidase: DJ40_1151; 5'/3'-nucleotidase: surE; 5'-deoxynucleotidase: yfbR (DJ40_3953); 5'-nucleotidase / UDP-sugar diphosphatase: DJ40_1339.
- Deoxyinosine <=> Hypoxanthine. Deoxyinosine + Orthophosphate <=> Hypoxanthine + 2-Deoxy-D-ribose 1-phosphate (R02748, EC 2.4.2.1). Catalysed by purine-nucleoside phosphorylase: xapA; purine-nucleoside phosphorylase: deoD.
- AMP <=> Adenine. AMP + Diphosphate <=> Adenine + 5-Phospho-alpha-D-ribose 1-diphosphate (R00190, EC 2.4.2.7). Catalysed by adenine phosphoribosyltransferase: apt, DJ40_2537.
- Inosine <=> IMP. ATP + Inosine <=> ADP + IMP (R01131, EC 2.7.1.73). Catalysed by inosine kinase: gsk (DJ40_1342).
- Adenosine <=> Adenine. Adenosine + Orthophosphate <=> Adenine + alpha-D-Ribose 1-phosphate (R01561, EC 2.4.2.1). Catalysed by purine-nucleoside phosphorylase: xapA; purine-nucleoside phosphorylase: deoD; purine-nucleoside/S-methyl-5'-thioadenosine phosphorylase / adenosine deaminase: DJ40_1521; purine/pyrimidine-nucleoside phosphorylase: DJ40_1446.
- Xanthine => Xanthosine 5'-phosphate. Xanthosine 5'-phosphate + Diphosphate <=> Xanthine + 5-Phospho-alpha-D-ribose 1-diphosphate (R02142, EC 2.4.2.22, 2.4.2.8). Catalysed by hypoxanthine phosphoribosyltransferase: hpt; xanthine phosphoribosyltransferase: gpt (DJ40_1456).
- Xanthosine 5'-phosphate => Xanthosine. Xanthosine 5'-phosphate + H2O <=> Xanthosine + Orthophosphate (R02719, EC 3.1.3.5). Catalysed by 5'-nucleotidase: DJ40_1151; 5'/3'-nucleotidase: surE; 5'-nucleotidase / UDP-sugar diphosphatase: DJ40_1339.
- Xanthosine <=> Xanthine. Xanthosine + Orthophosphate <=> Xanthine + alpha-D-Ribose 1-phosphate (R02297, EC 2.4.2.1). Catalysed by purine-nucleoside phosphorylase: xapA; purine-nucleoside phosphorylase: deoD; purine/pyrimidine-nucleoside phosphorylase: DJ40_1446.
- Allantoate => (S)-Ureidoglycine. Allantoate + H2O <=> (S)-Ureidoglycine + Ammonia + CO2 (R02423, EC 3.5.3.9). Catalysed by allantoate deiminase: DJ40_1494.
- Urea => HCO3- + Ammonia. Urea + 2 H2O <=> HCO3- + 2 Ammonia (R13420, EC 3.5.1.5). Catalysed by urease subunit alpha: ureC (DJ40_3547); urease subunit beta: ureB (DJ40_3546); urease subunit gamma: ureA (DJ40_3545).
- Oxalureate => Oxamate + Carbamoyl phosphate. Carbamoyl phosphate + Oxamate <=> Orthophosphate + Oxalureate (R02937, EC 2.1.3.5). Catalysed by oxamate carbamoyltransferase: DJ40_1502.
- (S)-Ureidoglycine => Glycine + Oxalureate. (S)-Ureidoglycine + Glyoxylate <=> Glycine + Oxalureate (R10908, EC 2.6.1.112). Catalysed by (S)-ureidoglycine---glyoxylate transaminase: DJ40_1495.
- P1,P4-Bis(5'-adenosyl)tetraphosphate => ADP. P1,P4-Bis(5'-adenosyl)tetraphosphate + H2O <=> 2 ADP (R00125, EC 3.6.1.41). Catalysed by bis(5'-nucleosyl)-tetraphosphatase (symmetrical): apaH (DJ40_1738).
- ATP => AMP. ATP + H2O <=> AMP + Diphosphate (R00087, EC 3.6.1.9). Catalysed by nucleoside triphosphate diphosphatase: mazG (DJ40_1620).
- ATP => 3',5'-Cyclic AMP. ATP <=> 3',5'-Cyclic AMP + Diphosphate (R00089, EC 4.6.1.1). Catalysed by adenylate cyclase, class 1: DJ40_2234; adenylate cyclase, class 2: DJ40_1019.
- 3',5'-Cyclic AMP => AMP. 3',5'-Cyclic AMP + H2O <=> AMP (R00191, EC 3.1.4.17, 3.1.4.53). Catalysed by 3',5'-cyclic-nucleotide phosphodiesterase: DJ40_3577; 3',5'-cyclic-AMP phosphodiesterase: DJ40_3028.
- ATP => dATP. ATP + Formate <=> dATP + CO2 + H2O (R11634, EC 1.1.98.6). Catalysed by ribonucleoside-triphosphate reductase (formate): nrdD (DJ40_1868).
- GMP => IMP. IMP + Ammonia + NADP+ <=> GMP + NADPH + H+ (R01134, EC 1.7.1.7). Catalysed by GMP reductase: guaC (DJ40_1668).
- GMP <=> Guanosine. ATP + Guanosine <=> ADP + GMP (R01228, EC 2.7.1.73). Catalysed by inosine kinase: gsk.
- Guanine => GMP. GMP + Diphosphate <=> Guanine + 5-Phospho-alpha-D-ribose 1-diphosphate (R01229, EC 2.4.2.22, 2.4.2.8). Catalysed by hypoxanthine phosphoribosyltransferase: hpt; xanthine phosphoribosyltransferase: gpt.
- dGTP => dGMP. dGTP + H2O <=> dGMP + Diphosphate (R01855, EC 3.6.1.-). Catalysed by XTP/dITP diphosphohydrolase: rdgB (DJ40_3294).
- dGMP <=> Deoxyguanosine. dGMP + H2O <=> Deoxyguanosine + Orthophosphate (R01968, EC 3.1.3.5, 3.1.3.89). Catalysed by 5'-nucleotidase: DJ40_1151; 5'/3'-nucleotidase: surE; 5'-deoxynucleotidase: yfbR; 5'-nucleotidase / UDP-sugar diphosphatase: DJ40_1339.
- dGMP <=> dGDP. ATP + dGMP <=> ADP + dGDP (R02090, EC 2.7.4.8). Catalysed by guanylate kinase: gmk.
- N6-Succino-2-amino-2'-deoxyadenylate => dZMP. N6-Succino-2-amino-2'-deoxyadenylate <=> dZMP + Fumarate (R12851, EC 4.3.2.2). Catalysed by adenylosuccinate lyase: purB.
- dZMP => dZDP. dZMP + ATP <=> dZDP + ADP (R12852, EC 2.7.4.8). Catalysed by guanylate kinase: gmk.
- dZDP => dZTP. dZDP + ATP <=> dZTP + ADP (R12853, EC 2.7.4.6). Catalysed by nucleoside-diphosphate kinase: ndk.
- Deoxyguanosine <=> Guanine. Deoxyguanosine + Orthophosphate <=> Guanine + 2-Deoxy-D-ribose 1-phosphate (R01969, EC 2.4.2.1). Catalysed by purine-nucleoside phosphorylase: xapA; purine-nucleoside phosphorylase: deoD.
- dGTP => Deoxyguanosine. dGTP + H2O <=> Deoxyguanosine + Triphosphate (R01856, EC 3.1.5.1). Catalysed by dGTPase: dgt (DJ40_1624).
- GTP => GMP. GTP + H2O <=> GMP + Diphosphate (R00426, EC 3.6.1.9). Catalysed by nucleoside triphosphate diphosphatase: mazG.
- GTP => Guanosine 3'-diphosphate 5'-triphosphate. ATP + GTP <=> AMP + Guanosine 3'-diphosphate 5'-triphosphate (R00429, EC 2.7.6.5). Catalysed by GTP pyrophosphokinase: relA (DJ40_1621); GTP diphosphokinase / guanosine-3',5'-bis(diphosphate) 3'-diphosphatase: spoT (DJ40_2387).
- Guanosine 3'-diphosphate 5'-triphosphate <=> Guanosine 3',5'-bis(diphosphate). Guanosine 3'-diphosphate 5'-triphosphate + H2O <=> Guanosine 3',5'-bis(diphosphate) + Orthophosphate (R03409, EC 3.6.1.11, 3.6.1.40). Catalysed by exopolyphosphatase / guanosine-5'-triphosphate,3'-diphosphate pyrophosphatase: DJ40_2260, ppx (DJ40_3738).
- Guanosine 3',5'-bis(diphosphate) <=> GDP. Guanosine 3',5'-bis(diphosphate) + H2O <=> GDP + Diphosphate (R00336, EC 3.1.7.2). Catalysed by GTP diphosphokinase / guanosine-3',5'-bis(diphosphate) 3'-diphosphatase: spoT.
- GTP => 3',5'-Cyclic GMP. GTP <=> 3',5'-Cyclic GMP + Diphosphate (R00434, EC 4.6.1.1). Catalysed by adenylate cyclase, class 1: DJ40_2234; adenylate cyclase, class 2: DJ40_1019.
- 3',5'-Cyclic GMP => GMP. 3',5'-Cyclic GMP + H2O <=> GMP (R01234, EC 3.1.4.17). Catalysed by 3',5'-cyclic-nucleotide phosphodiesterase: DJ40_3577.
- GTP => dGTP. GTP + Formate <=> dGTP + CO2 + H2O (R11633, EC 1.1.98.6). Catalysed by ribonucleoside-triphosphate reductase (formate): nrdD.
- ITP => IDP. ITP + H2O <=> IDP + Orthophosphate (R00719, EC 3.6.1.73). Catalysed by inosine/xanthosine triphosphatase: DJ40_1776.
- IDP <=> ITP. ATP + IDP <=> ADP + ITP (R00722, EC 2.7.4.6). Catalysed by nucleoside-diphosphate kinase: ndk.
- ITP => IMP. ITP + H2O <=> IMP + Diphosphate (R00720, EC 3.6.1.66). Catalysed by XTP/dITP diphosphohydrolase: rdgB; nucleoside triphosphate diphosphatase: mazG.
- ADP-ribose => D-Ribose 5-phosphate. ADP-ribose + H2O <=> AMP + D-Ribose 5-phosphate (R01054, EC 3.6.1.13, 3.6.1.-). Catalysed by ADP-ribose diphosphatase: nudF (DJ40_3026); ADP compounds hydrolase: nudE (DJ40_2639).
- alpha-D-Ribose 1-phosphate <=> D-Ribose 5-phosphate (R01057, EC 5.4.2.2, 5.4.2.7). Catalysed by phosphoglucomutase: pgm (DJ40_3566); phosphopentomutase: deoB (DJ40_1789).
- XTP => Xanthosine 5'-phosphate. XTP + H2O <=> Xanthosine 5'-phosphate + Diphosphate (R02720, EC 3.6.1.66). Catalysed by XTP/dITP diphosphohydrolase: rdgB.
- dIDP <=> dITP. ATP + dIDP <=> ADP + dITP (R03530, EC 2.7.4.6). Catalysed by nucleoside-diphosphate kinase: ndk.
- dITP => 2'-Deoxyinosine 5'-phosphate. dITP + H2O <=> 2'-Deoxyinosine 5'-phosphate + Diphosphate (R03531, EC 3.6.1.66). Catalysed by XTP/dITP diphosphohydrolase: rdgB.
- 2',3'-Cyclic AMP => 3'-AMP. 2',3'-Cyclic AMP + H2O <=> 3'-AMP (R03537, EC 3.1.4.16). Catalysed by 2',3'-cyclic-nucleotide 2'-phosphodiesterase / 3'-nucleotidase: cpdB (DJ40_1958).
- 3'-AMP => Adenosine. 3'-AMP + H2O <=> Adenosine + Orthophosphate (R01562, EC 3.1.3.6). Catalysed by 2',3'-cyclic-nucleotide 2'-phosphodiesterase / 3'-nucleotidase: cpdB; 5'/3'-nucleotidase: surE.
- 2',3'-Cyclic GMP => Guanosine 3'-phosphate. 2',3'-Cyclic GMP + H2O <=> Guanosine 3'-phosphate (R05135, EC 3.1.4.16). Catalysed by 2',3'-cyclic-nucleotide 2'-phosphodiesterase / 3'-nucleotidase: cpdB.
- Guanosine 3'-phosphate => Guanosine. Guanosine 3'-phosphate + H2O <=> Guanosine + Orthophosphate (R02148, EC 3.1.3.6). Catalysed by 2',3'-cyclic-nucleotide 2'-phosphodiesterase / 3'-nucleotidase: cpdB; 5'/3'-nucleotidase: surE.
- Sulfate => Adenylyl sulfate. ATP + Sulfate <=> Diphosphate + Adenylyl sulfate (R00529, EC 2.7.7.4). Catalysed by sulfate adenylyltransferase subunit 1: cysN (DJ40_1606); sulfate adenylyltransferase subunit 2: cysD (DJ40_1607).
- Adenylyl sulfate => 3'-Phosphoadenylyl sulfate. ATP + Adenylyl sulfate <=> ADP + 3'-Phosphoadenylyl sulfate (R00509, EC 2.7.1.25). Catalysed by adenylylsulfate kinase: cysC (DJ40_1605).

Name of this pathway: Purine metabolism - Yersinia pseudotuberculosis ATCC 6904
KEGG pathway ypq00230
Class: Metabolism > Nucleotide metabolism

## Modules complete in this genome
- De novo purine biosynthesis, PRPP + glutamine => IMP (M00048)
- Adenine ribonucleotide biosynthesis, IMP => ADP,ATP (M00049)
- Guanine ribonucleotide biosynthesis, IMP => GDP,GTP (M00050)
- Deoxyribonucleotide biosynthesis, ADP/GDP/CDP/UDP => dATP/dGTP/dCTP/dUTP (M00053)
- PRPP biosynthesis, ribose-5P => PRPP (M00005)
